# Metabolic pathways - Shewanella seohaensis (part 3 of 7)
KEGG pathway sseh01100
Organism: Shewanella seohaensis (Prokaryotes > Bacteria > other Gammaproteobacteria > Shewanella)
The steps and any description are KEGG's general ones. This genome's genes are matched to them by orthology.

Reductive pentose phosphate cycle (Calvin cycle) (module M00165, partly present)
(9) From the product of step 7: D-Erythrose 4-phosphate + D-Fructose 6-phosphate <=> Sedoheptulose 7-phosphate + D-Glyceraldehyde 3-phosphate. Reaction R08575 (tal), as in step 7 of module M00004.
(10) From the product of step 8: Sedoheptulose 1,7-bisphosphate <=> Sedoheptulose 7-phosphate. Reaction R01845. No gene is listed for this step.
(11) Sedoheptulose 7-phosphate + D-Glyceraldehyde 3-phosphate <=> D-Ribose 5-phosphate + D-Xylulose 5-phosphate. Reaction R01641 (tkt), as in step 6 of module M00004.
(12) D-Ribose 5-phosphate <=> D-Ribulose 5-phosphate. Reaction R01056 (rpiA), as in step 5 of module M00004.
(13) From the product of step 11: D-Xylulose 5-phosphate <=> D-Ribulose 5-phosphate. Reaction R01529. No gene is listed for this step.
(14) D-Ribulose 5-phosphate <=> D-Ribulose 1,5-bisphosphate. Reaction R01523. No gene is listed for this step.

Histidine biosynthesis, PRPP => histidine (module M00026, partly present)
(1) 5-Phospho-alpha-D-ribose 1-diphosphate <=> 1-(5-Phospho-D-ribosyl)-ATP. 1-(5-Phospho-D-ribosyl)-ATP + Diphosphate <=> ATP + 5-Phospho-alpha-D-ribose 1-diphosphate (R01071, EC 2.4.2.17). Catalysed by ATP phosphoribosyltransferase: hisG (N7V09_14110).
(2) 1-(5-Phospho-D-ribosyl)-ATP <=> Phosphoribosyl-AMP. 1-(5-Phospho-D-ribosyl)-ATP + H2O <=> Phosphoribosyl-AMP + Diphosphate (R04035, EC 3.6.1.31). Catalysed by phosphoribosyl-AMP cyclohydrolase / phosphoribosyl-ATP pyrophosphohydrolase: hisIE (N7V09_14145).
(3) Phosphoribosyl-AMP <=> 5-(5-Phospho-D-ribosylaminoformimino)-1-(5-phosphoribosyl)-imidazole-4-carboxamide. Phosphoribosyl-AMP + H2O <=> 5-(5-Phospho-D-ribosylaminoformimino)-1-(5-phosphoribosyl)-imidazole-4-carboxamide (R04037, EC 3.5.4.19). Catalysed by phosphoribosyl-AMP cyclohydrolase / phosphoribosyl-ATP pyrophosphohydrolase: hisIE.
(4) 5-(5-Phospho-D-ribosylaminoformimino)-1-(5-phosphoribosyl)-imidazole-4-carboxamide <=> N-(5'-Phospho-D-1'-ribulosylformimino)-5-amino-1-(5''-phospho-D-ribosyl)-4-imidazolecarboxamide (R04640, EC 5.3.1.16). Catalysed by phosphoribosylformimino-5-aminoimidazole carboxamide ribotide isomerase: hisA (N7V09_14135).
(5) N-(5'-Phospho-D-1'-ribulosylformimino)-5-amino-1-(5''-phospho-D-ribosyl)-4-imidazolecarboxamide <=> D-erythro-1-(Imidazol-4-yl)glycerol 3-phosphate. N-(5'-Phospho-D-1'-ribulosylformimino)-5-amino-1-(5''-phospho-D-ribosyl)-4-imidazolecarboxamide + L-Glutamine <=> D-erythro-1-(Imidazol-4-yl)glycerol 3-phosphate + 1-(5'-Phosphoribosyl)-5-amino-4-imidazolecarboxamide + L-Glutamate (R04558, EC 4.3.2.10). Catalysed by imidazole glycerol-phosphate synthase subunit HisF: hisF (N7V09_14140); imidazole glycerol-phosphate synthase subunit HisH: hisH (N7V09_14130).
(6) D-erythro-1-(Imidazol-4-yl)glycerol 3-phosphate <=> 3-(Imidazol-4-yl)-2-oxopropyl phosphate. D-erythro-1-(Imidazol-4-yl)glycerol 3-phosphate <=> 3-(Imidazol-4-yl)-2-oxopropyl phosphate + H2O (R03457, EC 4.2.1.19). Catalysed by imidazoleglycerol-phosphate dehydratase / histidinol-phosphatase: hisB (N7V09_14125).
(7) 3-(Imidazol-4-yl)-2-oxopropyl phosphate <=> L-Histidinol phosphate. L-Histidinol phosphate + 2-Oxoglutarate <=> 3-(Imidazol-4-yl)-2-oxopropyl phosphate + L-Glutamate (R03243, EC 2.6.1.9). Catalysed by histidinol-phosphate aminotransferase: hisC.
(8) L-Histidinol phosphate <=> L-Histidinol. L-Histidinol phosphate + H2O <=> L-Histidinol + Orthophosphate (R03013, EC 3.1.3.15). Catalysed by imidazoleglycerol-phosphate dehydratase / histidinol-phosphatase: hisB.
(9) L-Histidinol <=> L-Histidinal. Reaction R03012. No gene is listed for this step.
(10) L-Histidinal <=> L-Histidine. Reaction R01163. No gene is listed for this step.

KDO2-lipid A biosynthesis, Raetz pathway, LpxL-LpxM type (module M00060, partly present)
(1) UDP-N-acetyl-alpha-D-glucosamine <=> UDP-3-O-(3-hydroxytetradecanoyl)-N-acetylglucosamine. Reaction R04567. No gene is listed for this step.
(2) UDP-3-O-(3-hydroxytetradecanoyl)-N-acetylglucosamine <=> UDP-3-O-(3-hydroxytetradecanoyl)-D-glucosamine. UDP-3-O-(3-hydroxytetradecanoyl)-N-acetylglucosamine + H2O <=> UDP-3-O-(3-hydroxytetradecanoyl)-D-glucosamine + Acetate (R04587, EC 3.5.1.108). Catalysed by UDP-3-O-[3-hydroxymyristoyl] N-acetylglucosamine deacetylase: lpxC (N7V09_04465).
(3) UDP-3-O-(3-hydroxytetradecanoyl)-D-glucosamine <=> UDP-2,3-bis(3-hydroxytetradecanoyl)glucosamine. UDP-3-O-(3-hydroxytetradecanoyl)-D-glucosamine + (3R)-3-Hydroxytetradecanoyl-[acyl-carrier protein] <=> UDP-2,3-bis(3-hydroxytetradecanoyl)glucosamine + Acyl-carrier protein (R04550, EC 2.3.1.191). Catalysed by UDP-3-O-[3-hydroxymyristoyl] glucosamine N-acyltransferase: lpxD (N7V09_09240).
(4) UDP-2,3-bis(3-hydroxytetradecanoyl)glucosamine <=> Lipid X. Reaction R04549. No gene is listed for this step.
(5) UDP-2,3-bis(3-hydroxytetradecanoyl)glucosamine + Lipid X <=> Lipid A disaccharide. UDP-2,3-bis(3-hydroxytetradecanoyl)glucosamine + Lipid X <=> UDP + Lipid A disaccharide (R04606, EC 2.4.1.182). Catalysed by lipid-A-disaccharide synthase: lpxB (N7V09_09255).
(6) Lipid A disaccharide <=> 2,3,2'3'-Tetrakis(3-hydroxytetradecanoyl)-D-glucosaminyl-1,6-beta-D-glucosamine 1,4'-bisphosphate. ATP + Lipid A disaccharide <=> ADP + 2,3,2'3'-Tetrakis(3-hydroxytetradecanoyl)-D-glucosaminyl-1,6-beta-D-glucosamine 1,4'-bisphosphate (R04657, EC 2.7.1.130). Catalysed by tetraacyldisaccharide 4'-kinase: lpxK (N7V09_10375).
(7) 2,3,2'3'-Tetrakis(3-hydroxytetradecanoyl)-D-glucosaminyl-1,6-beta-D-glucosamine 1,4'-bisphosphate <=> 3-Deoxy-D-manno-octulosonyl-lipid IV(A). 2,3,2'3'-Tetrakis(3-hydroxytetradecanoyl)-D-glucosaminyl-1,6-beta-D-glucosamine 1,4'-bisphosphate + CMP-3-deoxy-D-manno-octulosonate <=> 3-Deoxy-D-manno-octulosonyl-lipid IV(A) + CMP (R04658, EC 2.4.99.12). Catalysed by 3-deoxy-D-manno-octulosonic-acid transferase: waaA (N7V09_02785).
(8) 3-Deoxy-D-manno-octulosonyl-lipid IV(A) <=> KDO2-lipid IVA. 3-Deoxy-D-manno-octulosonyl-lipid IV(A) + CMP-3-deoxy-D-manno-octulosonate <=> KDO2-lipid IVA + CMP (R05074, EC 2.4.99.13). Catalysed by 3-deoxy-D-manno-octulosonic-acid transferase: waaA.
(9) KDO2-lipid IVA <=> Lauroyl-KDO2-lipid IV(A). Dodecanoyl-[acyl-carrier protein] + KDO2-lipid IVA <=> Lauroyl-KDO2-lipid IV(A) + Acyl-carrier protein (R05146, EC 2.3.1.241). Catalysed by Kdo2-lipid IVA lauroyltransferase/acyltransferase: lpxL (N7V09_19155).
(10) Lauroyl-KDO2-lipid IV(A) <=> KDO2-lipid A. Tetradecanoyl-[acp] + Lauroyl-KDO2-lipid IV(A) <=> KDO2-lipid A + Acyl-carrier protein (R05075, EC 2.3.1.243). Catalysed by lauroyl-Kdo2-lipid IVA myristoyltransferase: lpxM (N7V09_14055).

Methionine biosynthesis, aspartate => homoserine => methionine (module M00017, partly present)
(1) L-Aspartate <=> 4-Phospho-L-aspartate. Reaction R00480 (N7V09_17605, lysC, thrA, N7V09_05125), as in step 1 of module M00016.
(2) 4-Phospho-L-aspartate <=> L-Aspartate 4-semialdehyde. Reaction R02291 (N7V09_15960), as in step 2 of module M00016.
(3) L-Aspartate 4-semialdehyde <=> L-Homoserine. L-Homoserine + NAD+ <=> L-Aspartate 4-semialdehyde + NADH + H+ (R01773, EC 1.1.1.3). Catalysed by bifunctional aspartokinase / homoserine dehydrogenase 1: thrA; bifunctional aspartokinase / homoserine dehydrogenase 2: N7V09_05125. Alternatively: L-Homoserine + NADP+ <=> L-Aspartate 4-semialdehyde + NADPH + H+ (R01775, EC 1.1.1.3). Catalysed by bifunctional aspartokinase / homoserine dehydrogenase 1: thrA; bifunctional aspartokinase / homoserine dehydrogenase 2: N7V09_05125.
(4) L-Homoserine <=> O-Succinyl-L-homoserine. Succinyl-CoA + L-Homoserine <=> CoA + O-Succinyl-L-homoserine (R01777, EC 2.3.1.46). Catalysed by homoserine O-succinyltransferase/O-acetyltransferase: metA (N7V09_09420).
(5) O-Succinyl-L-homoserine <=> L-Cystathionine. O-Succinyl-L-homoserine + L-Cysteine <=> L-Cystathionine + Succinate (R03260, EC 2.5.1.48). Catalysed by cystathionine gamma-synthase: metB (N7V09_05120).
(6) From the product of step 3: L-Homoserine <=> O-Phospho-L-homoserine. Reaction R01771. No gene is listed for this step.
(7) O-Phospho-L-homoserine <=> L-Cystathionine. Reaction R13363. No gene is listed for this step.
(8) L-Cystathionine <=> L-Homocysteine. Reaction R01286. No gene is listed for this step.
(9) L-Homocysteine <=> L-Methionine. 5-Methyltetrahydrofolate + L-Homocysteine <=> Tetrahydrofolate + L-Methionine (R00946, EC 2.1.1.13). Catalysed by 5-methyltetrahydrofolate--homocysteine methyltransferase: metH (N7V09_06830). Alternatively: 5-Methyltetrahydropteroyltri-L-glutamate + L-Homocysteine <=> Tetrahydropteroyltri-L-glutamate + L-Methionine (R04405, EC 2.1.1.14). Catalysed by 5-methyltetrahydropteroyltriglutamate--homocysteine methyltransferase: metE (N7V09_05875).

Cobalamin biosynthesis, cobyrinate a,c-diamide => cobalamin (module M00122, partly present)
(1) Cob(II)yrinate a,c diamide <=> Adenosyl cobyrinate a,c diamide. 2 ATP + 2 Cob(II)yrinate a,c diamide + [Reduced NADPH---hemoprotein reductase] <=> 2 Triphosphate + 2 Adenosyl cobyrinate a,c diamide + [Oxidized NADPH---hemoprotein reductase] (R12184, EC 2.5.1.17). Catalysed by cob(I)alamin adenosyltransferase: cobO (N7V09_06870).
(2) Adenosyl cobyrinate a,c diamide <=> Adenosyl cobyrinate hexaamide. Reaction R05225. No gene is listed for this step.
(3) Adenosyl cobyrinate hexaamide <=> Adenosyl cobinamide. ATP + Adenosyl cobyrinate hexaamide + (R)-1-Aminopropan-2-ol <=> ADP + Orthophosphate + Adenosyl cobinamide (R07302, EC 6.3.1.10). Catalysed by adenosylcobinamide-phosphate synthase: N7V09_08015.
(4) Adenosyl cobinamide <=> Adenosyl cobinamide phosphate. Adenosyl cobinamide + ATP <=> Adenosyl cobinamide phosphate + ADP (R05221, EC 2.7.1.156). Catalysed by adenosylcobinamide kinase / adenosylcobinamide-phosphate guanylyltransferase: cobU (N7V09_06860). Alternatively: Adenosyl cobinamide + GTP <=> Adenosyl cobinamide phosphate + GDP (R06558, EC 2.7.1.156). Catalysed by adenosylcobinamide kinase / adenosylcobinamide-phosphate guanylyltransferase: cobU.
  Alternative to steps 3-4: Adenosyl cobyrinate hexaamide <=> Adenosyl cobinamide phosphate. Adenosyl cobyrinate hexaamide + D-1-Aminopropan-2-ol O-phosphate + ATP <=> Adenosyl cobinamide phosphate + ADP + Orthophosphate (R06529, EC 6.3.1.10). Catalysed by adenosylcobinamide-phosphate synthase: N7V09_08015.
(5) Adenosyl cobinamide phosphate <=> Adenosine-GDP-cobinamide. Adenosyl cobinamide phosphate + GTP <=> Adenosine-GDP-cobinamide + Diphosphate (R05222, EC 2.7.7.62). Catalysed by adenosylcobinamide kinase / adenosylcobinamide-phosphate guanylyltransferase: cobU.
(6) New starting compound: Dimethylbenzimidazole <=> N1-(5-Phospho-alpha-D-ribosyl)-5,6-dimethylbenzimidazole. Reaction R04148. No gene is listed for this step.
(7) N1-(5-Phospho-alpha-D-ribosyl)-5,6-dimethylbenzimidazole <=> alpha-Ribazole. N1-(5-Phospho-alpha-D-ribosyl)-5,6-dimethylbenzimidazole + H2O <=> alpha-Ribazole + Orthophosphate (R04594, EC 3.1.3.73). Catalysed by alpha-ribazole phosphatase: N7V09_06835.
(8) Adenosine-GDP-cobinamide + alpha-Ribazole <=> Cobamide coenzyme. Cobamide coenzyme + GMP <=> Adenosine-GDP-cobinamide + alpha-Ribazole (R05223, EC 2.7.8.26). Catalysed by adenosylcobinamide-GDP ribazoletransferase: N7V09_06855.

C5 isoprenoid biosynthesis, non-mevalonate pathway (module M00096, partly present)
(1) D-Glyceraldehyde 3-phosphate + Pyruvate <=> 1-Deoxy-D-xylulose 5-phosphate. Pyruvate + D-Glyceraldehyde 3-phosphate <=> 1-Deoxy-D-xylulose 5-phosphate + CO2 (R05636, EC 2.2.1.7). Catalysed by 1-deoxy-D-xylulose-5-phosphate synthase: dxs (N7V09_08705).
(2) 1-Deoxy-D-xylulose 5-phosphate <=> 2-C-Methyl-D-erythritol 4-phosphate. 2-C-Methyl-D-erythritol 4-phosphate + NADP+ <=> 1-Deoxy-D-xylulose 5-phosphate + NADPH + H+ (R05688, EC 1.1.1.267). Catalysed by 1-deoxy-D-xylulose-5-phosphate reductoisomerase: ispC (N7V09_09220).
(3) 2-C-Methyl-D-erythritol 4-phosphate <=> 4-(Cytidine 5'-diphospho)-2-C-methyl-D-erythritol. 2-C-Methyl-D-erythritol 4-phosphate + CTP <=> 4-(Cytidine 5'-diphospho)-2-C-methyl-D-erythritol + Diphosphate (R05633, EC 2.7.7.60). Catalysed by 2-C-methyl-D-erythritol 4-phosphate cytidylyltransferase: ispD (N7V09_17660).
(4) 4-(Cytidine 5'-diphospho)-2-C-methyl-D-erythritol <=> 2-Phospho-4-(cytidine 5'-diphospho)-2-C-methyl-D-erythritol. 4-(Cytidine 5'-diphospho)-2-C-methyl-D-erythritol + ATP <=> 2-Phospho-4-(cytidine 5'-diphospho)-2-C-methyl-D-erythritol + ADP (R05634, EC 2.7.1.148). Catalysed by 4-diphosphocytidyl-2-C-methyl-D-erythritol kinase: ispE (N7V09_19555).
(5) 2-Phospho-4-(cytidine 5'-diphospho)-2-C-methyl-D-erythritol <=> 2-C-Methyl-D-erythritol 2,4-cyclodiphosphate. 2-Phospho-4-(cytidine 5'-diphospho)-2-C-methyl-D-erythritol <=> 2-C-Methyl-D-erythritol 2,4-cyclodiphosphate + CMP (R05637, EC 4.6.1.12). Catalysed by 2-C-methyl-D-erythritol 2,4-cyclodiphosphate synthase: ispF (N7V09_17655).
(6) 2-C-Methyl-D-erythritol 2,4-cyclodiphosphate <=> 1-Hydroxy-2-methyl-2-butenyl 4-diphosphate. 2-C-Methyl-D-erythritol 2,4-cyclodiphosphate + 2 Reduced ferredoxin <=> 1-Hydroxy-2-methyl-2-butenyl 4-diphosphate + H2O + 2 Oxidized ferredoxin (R08689, EC 1.17.7.1). Catalysed by (E)-4-hydroxy-3-methylbut-2-enyl-diphosphate synthase: ispG (N7V09_17045). Alternatively: 1-Hydroxy-2-methyl-2-butenyl 4-diphosphate + H2O + Oxidized flavodoxin <=> 2-C-Methyl-D-erythritol 2,4-cyclodiphosphate + Reduced flavodoxin (R10859, EC 1.17.7.3). Catalysed by (E)-4-hydroxy-3-methylbut-2-enyl-diphosphate synthase: ispG.
(7) 1-Hydroxy-2-methyl-2-butenyl 4-diphosphate <=> Isopentenyl diphosphate. 1-Hydroxy-2-methyl-2-butenyl 4-diphosphate + 2 Reduced ferredoxin + 2 H+ <=> Isopentenyl diphosphate + 2 Oxidized ferredoxin + H2O (R05884, EC 1.17.7.4). Catalysed by 4-hydroxy-3-methylbut-2-en-1-yl diphosphate reductase: ispH (N7V09_07605).
(8) Isopentenyl diphosphate <=> Dimethylallyl diphosphate. Reaction R01123. No gene is listed for this step.

Pimeloyl-ACP biosynthesis, BioC-BioH pathway, malonyl-ACP => pimeloyl-ACP (module M00572, partly present)
(1) Malonyl-[acyl-carrier protein] <=> Malonyl-[acp] methyl ester. S-Adenosyl-L-methionine + Malonyl-[acyl-carrier protein] <=> S-Adenosyl-L-homocysteine + Malonyl-[acp] methyl ester (R09543, EC 2.1.1.197). Catalysed by malonyl-CoA O-methyltransferase: bioC (N7V09_10730).
(2) Malonyl-[acp] methyl ester <=> 3-Ketoglutaryl-[acp] methyl ester. Malonyl-[acp] methyl ester + Malonyl-[acyl-carrier protein] <=> 3-Ketoglutaryl-[acp] methyl ester + CO2 + Acyl-carrier protein (R10115, EC 2.3.1.179, 2.3.1.41). Catalysed by 3-oxoacyl-[acyl-carrier-protein] synthase I: N7V09_00725, fabB; 3-oxoacyl-[acyl-carrier-protein] synthase II: N7V09_00740, fabF.
(3) 3-Ketoglutaryl-[acp] methyl ester <=> 3-Hydroxyglutaryl-[acp] methyl ester. 3-Ketoglutaryl-[acp] methyl ester + NADPH + H+ <=> 3-Hydroxyglutaryl-[acp] methyl ester + NADP+ (R10116, EC 1.1.1.100). Catalysed by 3-oxoacyl-[acyl-carrier protein] reductase: N7V09_00735, N7V09_09455, fabG.
(4) 3-Hydroxyglutaryl-[acp] methyl ester <=> Enoylglutaryl-[acp] methyl ester. 3-Hydroxyglutaryl-[acp] methyl ester <=> Enoylglutaryl-[acp] methyl ester + H2O (R10117, EC 4.2.1.59). Catalysed by 3-hydroxyacyl-[acyl-carrier-protein] dehydratase: fabZ.
(5) Enoylglutaryl-[acp] methyl ester <=> Glutaryl-[acp] methyl ester. Reaction R10118. No gene is listed for this step.
(6) Glutaryl-[acp] methyl ester <=> 3-Ketopimeloyl-[acp] methyl ester. Glutaryl-[acp] methyl ester + Malonyl-[acyl-carrier protein] <=> 3-Ketopimeloyl-[acp] methyl ester + CO2 + Acyl-carrier protein (R10119, EC 2.3.1.179, 2.3.1.41). Catalysed by 3-oxoacyl-[acyl-carrier-protein] synthase I: N7V09_00725, fabB; 3-oxoacyl-[acyl-carrier-protein] synthase II: N7V09_00740, fabF.
(7) 3-Ketopimeloyl-[acp] methyl ester <=> 3-Hydroxypimeloyl-[acp] methyl ester. 3-Ketopimeloyl-[acp] methyl ester + NADPH + H+ <=> 3-Hydroxypimeloyl-[acp] methyl ester + NADP+ (R10120, EC 1.1.1.100). Catalysed by 3-oxoacyl-[acyl-carrier protein] reductase: N7V09_00735, N7V09_09455, fabG.
(8) 3-Hydroxypimeloyl-[acp] methyl ester <=> Enoylpimeloyl-[acp] methyl ester. 3-Hydroxypimeloyl-[acp] methyl ester <=> Enoylpimeloyl-[acp] methyl ester + H2O (R10121, EC 4.2.1.59). Catalysed by 3-hydroxyacyl-[acyl-carrier-protein] dehydratase: fabZ.
(9) Enoylpimeloyl-[acp] methyl ester <=> Pimeloyl-[acyl-carrier protein] methyl ester. Reaction R10122. No gene is listed for this step.
(10) Pimeloyl-[acyl-carrier protein] methyl ester <=> Pimeloyl-[acyl-carrier protein]. Pimeloyl-[acyl-carrier protein] methyl ester + H2O <=> Pimeloyl-[acyl-carrier protein] + Methanol (R09725, EC 3.1.1.85). Catalysed by pimeloyl-[acyl-carrier protein] methyl ester esterase: bioH (N7V09_03275).

Ubiquinone biosynthesis, O2-independent, prokaryotes, chorismate (+ polyprenyl-PP) => ubiquinol (module M00989, partly present)
(1) Chorismate <=> 4-Hydroxybenzoate. Reaction R01302 (N7V09_01945), as in step 1 of module M00117.
(2) 4-Hydroxybenzoate + all-trans-Polyprenyl diphosphate <=> 4-Hydroxy-3-polyprenylbenzoate. Reaction R05000 (ubiA), as in step 2 of module M00117.
(3) 4-Hydroxy-3-polyprenylbenzoate <=> 2-Polyprenylphenol. Reaction R04985 (ubiD), as in step 3 of module M00117.
(4) 2-Polyprenylphenol <=> 2-Polyprenyl-6-hydroxyphenol. 2-Polyprenylphenol + Prephenate + Acceptor <=> 2-Polyprenyl-6-hydroxyphenol + Phenylpyruvate + CO2 + Reduced acceptor (R13439, EC 1.97.1.15). Catalysed by 2-(all-trans-polyprenyl)phenol 6-hydroxylase (prephenate) UbiU: N7V09_17960; 2-(all-trans-polyprenyl)phenol 6-hydroxylase (prephenate) UbiV: N7V09_17965.
(5) 2-Polyprenyl-6-hydroxyphenol <=> 2-Polyprenyl-6-methoxyphenol. Reaction R08769 (ubiG), as in step 5 of module M00117.
(6) 2-Polyprenyl-6-methoxyphenol <=> 2-Methoxy-6-all-trans-polyprenyl-1,4-benzoquinol. 2-Polyprenyl-6-methoxyphenol + Prephenate + Acceptor <=> 2-Methoxy-6-all-trans-polyprenyl-1,4-benzoquinol + Phenylpyruvate + CO2 + Reduced acceptor (R13440, EC 1.97.1.15). Catalysed by 2-(all-trans-polyprenyl)phenol 6-hydroxylase (prephenate) UbiU: N7V09_17960; 2-(all-trans-polyprenyl)phenol 6-hydroxylase (prephenate) UbiV: N7V09_17965.
(7) 2-Methoxy-6-all-trans-polyprenyl-1,4-benzoquinol <=> 5-Methoxy-2-methyl-3-(all-trans-polyprenyl)benzene-1,4-diol. Reaction R09737 (ubiE), as in step 7 of module M00117.
(8) 5-Methoxy-2-methyl-3-(all-trans-polyprenyl)benzene-1,4-diol <=> 3-Demethylubiquinol. 5-Methoxy-2-methyl-3-(all-trans-polyprenyl)benzene-1,4-diol + Prephenate + Acceptor <=> 3-Demethylubiquinol + Phenylpyruvate + CO2 + Reduced acceptor (R13441, EC 1.97.1.15). Catalysed by 2-(all-trans-polyprenyl)phenol 6-hydroxylase (prephenate) UbiU: N7V09_17960; 2-(all-trans-polyprenyl)phenol 6-hydroxylase (prephenate) UbiV: N7V09_17965.
(9) 3-Demethylubiquinol <=> Ubiquinol. Reaction R12657 (ubiG), as in step 9 of module M00117.

Tetrahydrofolate biosynthesis, GTP => THF (module M00126, partly present)
(1) GTP <=> Formamidopyrimidine nucleoside triphosphate. Reaction R00428. No gene is listed for this step.
(2) Formamidopyrimidine nucleoside triphosphate <=> 2,5-Diaminopyrimidine nucleoside triphosphate. Reaction R05046. No gene is listed for this step.
(3) 2,5-Diaminopyrimidine nucleoside triphosphate <=> 2,5-Diamino-6-(5'-triphosphoryl-3',4'-trihydroxy-2'-oxopentyl)-amino-4-oxopyrimidine. Reaction R05048. No gene is listed for this step.
(4) 2,5-Diamino-6-(5'-triphosphoryl-3',4'-trihydroxy-2'-oxopentyl)-amino-4-oxopyrimidine <=> 7,8-Dihydroneopterin 3'-triphosphate. Reaction R04639. No gene is listed for this step.
(5) 7,8-Dihydroneopterin 3'-triphosphate <=> Dihydroneopterin phosphate. Reaction R04638. No gene is listed for this step.
(6) Dihydroneopterin phosphate <=> 7,8-Dihydroneopterin. Reaction R04621. No gene is listed for this step.
  Alternative to steps 5-6: 7,8-Dihydroneopterin 3'-triphosphate <=> 7,8-Dihydroneopterin. 7,8-Dihydroneopterin 3'-triphosphate + 3 H2O <=> 7,8-Dihydroneopterin + 3 Orthophosphate (R04620, EC 3.1.3.1). Catalysed by alkaline phosphatase: N7V09_05495, N7V09_05500, N7V09_06010; alkaline phosphatase D: N7V09_05800.
(7) 7,8-Dihydroneopterin <=> 6-(Hydroxymethyl)-7,8-dihydropterin. 7,8-Dihydroneopterin <=> Glycolaldehyde + 6-(Hydroxymethyl)-7,8-dihydropterin (R03504, EC 4.1.2.25). Catalysed by 7,8-dihydroneopterin aldolase/epimerase/oxygenase: folB (N7V09_07870).
(8) 6-(Hydroxymethyl)-7,8-dihydropterin <=> 6-Hydroxymethyl-7,8-dihydropterin diphosphate. ATP + 6-(Hydroxymethyl)-7,8-dihydropterin <=> AMP + 6-Hydroxymethyl-7,8-dihydropterin diphosphate (R03503, EC 2.7.6.3). Catalysed by 2-amino-4-hydroxy-6-hydroxymethyldihydropteridine diphosphokinase: folK (N7V09_06210), folK (N7V09_07875).
(9) From the product of step 7: 6-(Hydroxymethyl)-7,8-dihydropterin <=> Dihydropteroate. 6-(Hydroxymethyl)-7,8-dihydropterin + 4-Aminobenzoate <=> Dihydropteroate + H2O (R03066, EC 2.5.1.15). Catalysed by dihydropteroate synthase: folP (N7V09_18195).
(10) From the product of step 8: 6-Hydroxymethyl-7,8-dihydropterin diphosphate <=> Dihydropteroate. 6-Hydroxymethyl-7,8-dihydropterin diphosphate + 4-Aminobenzoate <=> Diphosphate + Dihydropteroate (R03067, EC 2.5.1.15). Catalysed by dihydropteroate synthase: folP.
(11) Dihydropteroate <=> Dihydrofolate. Reaction R02237. No gene is listed for this step.
(12) Dihydrofolate <=> Tetrahydrofolate. Tetrahydrofolate + NAD+ <=> Dihydrofolate + NADH + H+ (R00936, EC 1.5.1.3). Catalysed by dihydrofolate reductase: folA (N7V09_07160); dihydromonapterin reductase / dihydrofolate reductase: folM (N7V09_05660). Alternatively: Tetrahydrofolate + NADP+ <=> Dihydrofolate + NADPH + H+ (R00939, EC 1.5.1.3). Catalysed by dihydrofolate reductase: folA; dihydromonapterin reductase / dihydrofolate reductase: folM.

Gluconeogenesis, oxaloacetate => fructose-6P (module M00003, partly present)
(1) Oxaloacetate <=> Phosphoenolpyruvate. ATP + Oxaloacetate <=> ADP + Phosphoenolpyruvate + CO2 (R00341, EC 4.1.1.49). Catalysed by phosphoenolpyruvate carboxykinase (ATP): N7V09_01745.
(2) Phosphoenolpyruvate <=> 2-Phospho-D-glycerate. 2-Phospho-D-glycerate <=> Phosphoenolpyruvate + H2O (R00658, EC 4.2.1.11). Catalysed by enolase 1/2/3: eno (N7V09_17670).
(3) 2-Phospho-D-glycerate <=> 3-Phospho-D-glycerate (R01518, EC 5.4.2.12). Catalysed by 2,3-bisphosphoglycerate-independent phosphoglycerate mutase: gpmM (N7V09_02305).
(4) 3-Phospho-D-glycerate <=> 3-Phospho-D-glyceroyl phosphate. Reaction R01512 (N7V09_06475), as in step 2 of module M00165.
(5) 3-Phospho-D-glyceroyl phosphate <=> D-Glyceraldehyde 3-phosphate. Reaction R01061 (gap, N7V09_12750), as in step 3 of module M00165.
(6) D-Glyceraldehyde 3-phosphate <=> Glycerone phosphate. Reaction R01015. No gene is listed for this step.
(7) Glycerone phosphate + D-Glyceraldehyde 3-phosphate <=> D-Fructose 1,6-bisphosphate. Reaction R01068 (fba), as in step 5 of module M00165.
(8) D-Fructose 1,6-bisphosphate <=> D-Fructose 6-phosphate. Reaction R00762 (N7V09_20200), as in step 6 of module M00165.

Methylcitrate cycle (module M00982, partly present)
(1) Oxaloacetate + Propanoyl-CoA <=> 2-Methylcitrate. 2-Methylcitrate + CoA <=> Propanoyl-CoA + Oxaloacetate + H2O (R00931, EC 2.3.3.5). Catalysed by 2-methylcitrate synthase: prpC.
(2) 2-Methylcitrate <=> 2-Methyl-trans-aconitate. 2-Methylcitrate <=> 2-Methyl-trans-aconitate + H2O (R11263, EC 4.2.1.117). Catalysed by 2-methylcitrate dehydratase (2-methyl-trans-aconitate forming): acnD (N7V09_04115).
(3) 2-Methyl-trans-aconitate <=> (Z)-But-2-ene-1,2,3-tricarboxylate (R11264, EC 5.3.3.-). Catalysed by 2-methylaconitate isomerase: prpF (N7V09_04110).
(4) (Z)-But-2-ene-1,2,3-tricarboxylate <=> (2S,3R)-3-Hydroxybutane-1,2,3-tricarboxylate. Reaction R04425. No gene is listed for this step.
(5) (2S,3R)-3-Hydroxybutane-1,2,3-tricarboxylate <=> Succinate. (2S,3R)-3-Hydroxybutane-1,2,3-tricarboxylate <=> Pyruvate + Succinate (R00409, EC 4.1.3.30). Catalysed by isocitrate/methylisocitrate lyase: aceA (N7V09_08545); methylisocitrate lyase: prpB (N7V09_04125).
(6) Succinate <=> Fumarate. Reaction R02164 (N7V09_00320, sdhA, N7V09_14730, sdhC, sdhD, N7V09_00330), as in step 5 of module M00011.
(7) Fumarate <=> (S)-Malate. Reaction R01082 (N7V09_11710), as in step 6 of module M00011.
(8) (S)-Malate <=> Oxaloacetate. Reaction R00342 (mdh), as in step 7 of module M00011.

Tryptophan biosynthesis, chorismate => tryptophan (module M00023, partly present)
(1) Chorismate <=> Anthranilate. Chorismate + Ammonia <=> Anthranilate + Pyruvate + H2O (R00985, EC 4.1.3.27). Catalysed by anthranilate synthase component I: N7V09_15755; anthranilate synthase component II: N7V09_15760. Alternatively: Chorismate + L-Glutamine <=> Anthranilate + Pyruvate + L-Glutamate (R00986, EC 4.1.3.27). Catalysed by anthranilate synthase component I: N7V09_15755; anthranilate synthase component II: N7V09_15760.
(2) Anthranilate <=> N-(5-Phospho-D-ribosyl)anthranilate. N-(5-Phospho-D-ribosyl)anthranilate + Diphosphate <=> Anthranilate + 5-Phospho-alpha-D-ribose 1-diphosphate (R01073, EC 2.4.2.18). Catalysed by anthranilate phosphoribosyltransferase: trpD (N7V09_15765).
(3) N-(5-Phospho-D-ribosyl)anthranilate <=> 1-(2-Carboxyphenylamino)-1-deoxy-D-ribulose 5-phosphate (R03509, EC 5.3.1.24). Catalysed by indole-3-glycerol phosphate synthase / phosphoribosylanthranilate isomerase: trpCF (N7V09_15770).
(4) 1-(2-Carboxyphenylamino)-1-deoxy-D-ribulose 5-phosphate <=> Indoleglycerol phosphate. 1-(2-Carboxyphenylamino)-1-deoxy-D-ribulose 5-phosphate <=> Indoleglycerol phosphate + CO2 + H2O (R03508, EC 4.1.1.48). Catalysed by indole-3-glycerol phosphate synthase / phosphoribosylanthranilate isomerase: trpCF.
(5) Indoleglycerol phosphate <=> L-Tryptophan. L-Serine + Indoleglycerol phosphate <=> L-Tryptophan + D-Glyceraldehyde 3-phosphate + H2O (R02722, EC 4.2.1.20). Catalysed by tryptophan synthase beta chain: trpB (N7V09_15775).

Formaldehyde assimilation, serine pathway (module M00346, partly present)
(1) Glycine <=> L-Serine. Reaction R00945 (N7V09_17780), as in step 1 of module M00140.
(2) L-Serine <=> Hydroxypyruvate. L-Serine + Glyoxylate <=> Hydroxypyruvate + Glycine (R00588, EC 2.6.1.45). Catalysed by alanine-glyoxylate transaminase / serine-glyoxylate transaminase / serine-pyruvate transaminase: N7V09_00580.
(3) Hydroxypyruvate <=> D-Glycerate. Reaction R01388. No gene is listed for this step.
(4) D-Glycerate <=> 2-Phospho-D-glycerate. D-Glycerate + ATP <=> 2-Phospho-D-glycerate + ADP (R08572, EC 2.7.1.165). Catalysed by glycerate 2-kinase: N7V09_09865.
(5) 2-Phospho-D-glycerate <=> Phosphoenolpyruvate. Reaction R00658 (eno), as in step 2 of module M00003.
(6) Phosphoenolpyruvate <=> Oxaloacetate. Orthophosphate + Oxaloacetate <=> H2O + Phosphoenolpyruvate + CO2 (R00345, EC 4.1.1.31). Catalysed by phosphoenolpyruvate carboxylase: ppc (N7V09_03800).
(7) Oxaloacetate <=> (S)-Malate. Reaction R00342 (mdh), as in step 7 of module M00011.
(8) (S)-Malate <=> L-Malyl-CoA. Reaction R01256. No gene is listed for this step.
(9) L-Malyl-CoA <=> Glyoxylate. Reaction R00473. No gene is listed for this step.
(10) Glyoxylate <=> Glycine. Reaction R00588 (N7V09_00580), as in step 2 of module M00346.

Thiamine biosynthesis, prokaryotes, AIR (+ DXP/tyrosine) => TMP/TPP (module M00127, partly present)
(1) Sulfur-carrier protein <=> Adenylyl-[sulfur-carrier protein]. Sulfur-carrier protein + ATP <=> Adenylyl-[sulfur-carrier protein] + Diphosphate (R07459, EC 2.7.7.73). Catalysed by sulfur carrier protein ThiS adenylyltransferase: N7V09_13620.
(2) Adenylyl-[sulfur-carrier protein] <=> Thiocarboxy-[sulfur-carrier protein]. Reaction R07461. No gene is listed for this step.
(3) New starting compound: L-Tyrosine <=> Iminoglycine. L-Tyrosine + S-Adenosyl-L-methionine + Reduced acceptor <=> Iminoglycine + 4-Cresol + 5'-Deoxyadenosine + L-Methionine + Acceptor (R10246, EC 4.1.99.19). Catalysed by 2-iminoacetate synthase: thiH (N7V09_13605), hydG (N7V09_19900).
(4) 1-Deoxy-D-xylulose 5-phosphate + Iminoglycine + Thiocarboxy-[sulfur-carrier protein] <=> 2-[(2R,5Z)-2-Carboxy-4-methylthiazol-5(2H)-ylidene]ethyl phosphate. 1-Deoxy-D-xylulose 5-phosphate + Iminoglycine + Thiocarboxy-[sulfur-carrier protein] <=> 2-[(2R,5Z)-2-Carboxy-4-methylthiazol-5(2H)-ylidene]ethyl phosphate + Sulfur-carrier protein + 2 H2O (R10247, EC 2.8.1.10). Catalysed by thiazole synthase: N7V09_13610.
(5) 2-[(2R,5Z)-2-Carboxy-4-methylthiazol-5(2H)-ylidene]ethyl phosphate <=> 2-(2-Carboxy-4-methylthiazol-5-yl)ethyl phosphate. Reaction R09977. No gene is listed for this step.
(6) New starting compound: Aminoimidazole ribotide <=> 4-Amino-2-methyl-5-(phosphooxymethyl)pyrimidine. Aminoimidazole ribotide + S-Adenosyl-L-methionine <=> 4-Amino-2-methyl-5-(phosphooxymethyl)pyrimidine + 5'-Deoxyadenosine + L-Methionine + Formate + CO (R03472, EC 4.1.99.17). Catalysed by phosphomethylpyrimidine synthase: thiC (N7V09_13630).
(7) 4-Amino-2-methyl-5-(phosphooxymethyl)pyrimidine <=> 4-Amino-5-hydroxymethyl-2-methylpyrimidine diphosphate. ATP + 4-Amino-2-methyl-5-(phosphooxymethyl)pyrimidine <=> ADP + 4-Amino-5-hydroxymethyl-2-methylpyrimidine diphosphate (R04509, EC 2.7.4.7). Catalysed by hydroxymethylpyrimidine kinase / phosphomethylpyrimidine kinase / thiamine-phosphate diphosphorylase: thiE (N7V09_13625).
(8) 4-Amino-5-hydroxymethyl-2-methylpyrimidine diphosphate + 2-(2-Carboxy-4-methylthiazol-5-yl)ethyl phosphate <=> Thiamin monophosphate. 4-Amino-5-hydroxymethyl-2-methylpyrimidine diphosphate + 2-(2-Carboxy-4-methylthiazol-5-yl)ethyl phosphate <=> Thiamin monophosphate + Diphosphate + CO2 (R10712, EC 2.5.1.3). Catalysed by hydroxymethylpyrimidine kinase / phosphomethylpyrimidine kinase / thiamine-phosphate diphosphorylase: thiE.
(9) Thiamin monophosphate <=> Thiamin diphosphate. Reaction R00617. No gene is listed for this step.

Photorespiration (module M00532, partly present)
(1) D-Ribulose 1,5-bisphosphate <=> 2-Phosphoglycolate + 3-Phospho-D-glycerate. Reaction R03140. No gene is listed for this step.
(2) 2-Phosphoglycolate <=> Glycolate. 2-Phosphoglycolate + H2O <=> Glycolate + Orthophosphate (R01334, EC 3.1.3.18). Catalysed by phosphoglycolate phosphatase: N7V09_03895.
